One subsystem of AGORA2 Streptococcus agalactiae GB00219, a genome-scale metabolic model of Streptococcus agalactiae GB00219, version 2.01: 11 reactions and 11 genes.

1. acetyl-CoA C-acyltransferase (butanoyl-CoA) (r), EC 2.3.1.16
   Acetyl-CoA + Butanoyl-CoA <=> 3-Oxohexanoyl-CoA + CoA  (cytosol)
   Genes: SAG0317_RS13370 or (WP_000796097.1 or SAG0317_RS13370)

2. acetyl-CoA C-acyltransferase (hexanoyl-CoA) (r), EC 2.3.1.16
   Acetyl-CoA + Hexanoyl-CoA (n-C6:0CoA) <=> 3-Oxooctanoyl-CoA + CoA  (cytosol)
   Genes: SAG0317_RS13370

3. acetyl-CoA C-acyltransferase (octanoyl-CoA) (r), EC 2.3.1.16
   Acetyl-CoA + Octanoyl-CoA (n-C8:0CoA) <=> 3-Oxodecanoyl-CoA + CoA  (cytosol)
   Genes: SAG0317_RS13370

4. acetyl-CoA C-acyltransferase (decanoyl-CoA) (r), EC 2.3.1.16
   Acetyl-CoA + Decanoyl-CoA (n-C10:0CoA) <=> 3-Oxododecanoyl-CoA + CoA  (cytosol)
   Genes: SAG0317_RS13370

5. acetyl-CoA C-acyltransferase (dodecanoyl-CoA) (r), EC 2.3.1.16
   Acetyl-CoA + Dodecanoyl-CoA (n-C12:0CoA) <=> 3-Oxotetradecanoyl-CoA + CoA  (cytosol)
   Genes: SAG0317_RS13370

6. acetyl-CoA C-acyltransferase (tetradecanoyl-CoA) (r), EC 2.3.1.16
   Acetyl-CoA + Tetradecanoyl-CoA (n-C14:0CoA) <=> 3-oxopalmitoyl-CoA(4-) + CoA  (cytosol)
   Genes: SAG0317_RS13370

7. Acetyl Coenzyme A Acp Transacylase, EC 2.3.1.38
   acyl carrier protein + Acetyl-CoA <=> Acetyl-ACP + CoA  (cytosol)
   Genes: SAG0317_RS12585 and (SAG0317_RS12420 or SAG0317_RS12610)

8. (3S)-3-Hydroxyacyl-CoA:NAD+ oxidoreductase
   (S)-3-Hydroxyacyl-CoA + NAD+ <=> 3-Oxoacyl-CoA + H+ + NADH  (cytosol)
   Genes: SAG0317_RS14280

9. (S)-3-Hydroxybutanoyl-CoA:NADP+ oxidoreductase
   3-Hydroxybutanoyl-CoA + NADP+ <=> Acetoacetyl-CoA + 2 H+ + NADPH  (cytosol)
   Genes: WP_000153116.1 or SAG0317_RS14280

10. Malonyl Coenzyme A-Acp Transacylase, EC 2.3.1.85
   acyl carrier protein + Malonyl-CoA <=> CoA + Malonyl-[acyl-carrier protein]  (cytosol)
   Genes: SAG0317_RS12600 or WP_001044781.1

11. Palmitoyl-CoA:retinol O-acyltransferase
   O2 + Palmitoyl-CoA (n-C16:0CoA) + All-trans-Retinol => Retinyl Palmitate + CoA + H2O  (cytosol)
   Genes: WP_032455489.1 or SAG0317_RS20535

Genes: SAG0317_RS13370, WP_000796097.1, SAG0317_RS12585, SAG0317_RS12420, SAG0317_RS12610, SAG0317_RS14280, WP_000153116.1, SAG0317_RS12600, WP_001044781.1, WP_032455489.1, SAG0317_RS20535

Subsystem: Fatty acid oxidation